Pathway: Biosynthesis of nucleotide sugars - Acinetobacter sp. Ac-14
KEGG pathway acic01250
Organism: Acinetobacter sp. Ac-14 (Prokaryotes > Bacteria > other Gammaproteobacteria > Acinetobacter)
Genes are placed on KEGG's reference pathway by orthology. The organism may not use every step.
Only part of this genome's gene assignments is listed here.
Class: Pathway map

UDP-MurNAc biosynthesis, Fru-6P => UDP-MurNAc (module M00995, complete in this genome):
1) D-Fructose 6-phosphate => D-Glucosamine 6-phosphate. L-Glutamine + D-Fructose 6-phosphate <=> L-Glutamate + D-Glucosamine 6-phosphate (R00768, EC 2.6.1.16). Catalysed by glutamine---fructose-6-phosphate transaminase (isomerizing): glmS (IOD65_01450).
2) D-Glucosamine 6-phosphate => alpha-D-Glucosamine 1-phosphate. alpha-D-Glucosamine 1-phosphate <=> D-Glucosamine 6-phosphate (R02060, EC 5.4.2.10). Catalysed by phosphoglucosamine mutase: glmM (IOD65_01825).
3) alpha-D-Glucosamine 1-phosphate => N-Acetyl-alpha-D-glucosamine 1-phosphate. Acetyl-CoA + alpha-D-Glucosamine 1-phosphate <=> CoA + N-Acetyl-alpha-D-glucosamine 1-phosphate (R05332, EC 2.3.1.157). Catalysed by bifunctional UDP-N-acetylglucosamine pyrophosphorylase / glucosamine-1-phosphate N-acetyltransferase: glmU (IOD65_01455).
4) N-Acetyl-alpha-D-glucosamine 1-phosphate => UDP-N-acetyl-alpha-D-glucosamine. UTP + N-Acetyl-alpha-D-glucosamine 1-phosphate <=> Diphosphate + UDP-N-acetyl-alpha-D-glucosamine (R00416, EC 2.7.7.23). Catalysed by bifunctional UDP-N-acetylglucosamine pyrophosphorylase / glucosamine-1-phosphate N-acetyltransferase: glmU.
5) UDP-N-acetyl-alpha-D-glucosamine => UDP-N-acetyl-3-(1-carboxyvinyl)-D-glucosamine. Phosphoenolpyruvate + UDP-N-acetyl-alpha-D-glucosamine <=> UDP-N-acetyl-3-(1-carboxyvinyl)-D-glucosamine + Orthophosphate (R00660, EC 2.5.1.7). Catalysed by UDP-N-acetylglucosamine 1-carboxyvinyltransferase: murA (IOD65_16385).
6) UDP-N-acetyl-3-(1-carboxyvinyl)-D-glucosamine => UDP-N-acetylmuramate. UDP-N-acetylmuramate + NAD+ <=> UDP-N-acetyl-3-(1-carboxyvinyl)-D-glucosamine + NADH + H+ (R03191, EC 1.3.1.98). Catalysed by UDP-N-acetylmuramate dehydrogenase: murB (IOD65_08345). Alternatively: UDP-N-acetylmuramate + NADP+ <=> UDP-N-acetyl-3-(1-carboxyvinyl)-D-glucosamine + NADPH + H+ (R03192, EC 1.3.1.98). Catalysed by UDP-N-acetylmuramate dehydrogenase: murB.

CMP-KDO biosynthesis, ribulose-5P => CMP-KDO (module M00063, complete in this genome):
1) D-Ribulose 5-phosphate => D-Arabinose 5-phosphate. D-Arabinose 5-phosphate <=> D-Ribulose 5-phosphate (R01530, EC 5.3.1.13). Catalysed by arabinose-5-phosphate isomerase: IOD65_12835.
2) D-Arabinose 5-phosphate => 3-Deoxy-D-manno-octulosonate 8-phosphate. 3-Deoxy-D-manno-octulosonate 8-phosphate + Orthophosphate <=> Phosphoenolpyruvate + D-Arabinose 5-phosphate + H2O (R03254, EC 2.5.1.55). Catalysed by 2-dehydro-3-deoxyphosphooctonate aldolase (KDO 8-P synthase): kdsA (IOD65_09080).
3) 3-Deoxy-D-manno-octulosonate 8-phosphate => 3-Deoxy-D-manno-octulosonate. Reaction R03350.
4) 3-Deoxy-D-manno-octulosonate => CMP-3-deoxy-D-manno-octulosonate. CTP + 3-Deoxy-D-manno-octulosonate <=> Diphosphate + CMP-3-deoxy-D-manno-octulosonate (R03351, EC 2.7.7.38). Catalysed by 3-deoxy-manno-octulosonate cytidylyltransferase (CMP-KDO synthetase): kdsB (IOD65_11055).

dTDP-L-Rha biosynthesis, Glc-1P => dTDP-L-Rha (module M00793, complete in this genome):
1) D-Glucose 1-phosphate => dTDP-glucose. Reaction R02328.
2) dTDP-glucose => dTDP-4-oxo-6-deoxy-D-glucose. dTDP-glucose <=> dTDP-4-oxo-6-deoxy-D-glucose + H2O (R06513, EC 4.2.1.46). Catalysed by dTDP-glucose 4,6-dehydratase: rfbB (IOD65_00560).
3) dTDP-4-oxo-6-deoxy-D-glucose => dTDP-4-dehydro-beta-L-rhamnose. Reaction R06514.
4) dTDP-4-dehydro-beta-L-rhamnose => dTDP-L-rhamnose. dTDP-L-rhamnose + NADP+ <=> dTDP-4-dehydro-beta-L-rhamnose + NADPH + H+ (R02777, EC 1.1.1.133). Catalysed by dTDP-4-dehydrorhamnose reductase: rfbD (IOD65_00555).

UDP-GalNAcA biosynthesis, UDP-GlcNAc => UDP-GalNAcA (module M01036, partly present):
1) UDP-N-acetyl-alpha-D-glucosamine => UDP-N-acetyl-2-amino-2-deoxy-D-glucuronate. UDP-N-acetyl-alpha-D-glucosamine + 2 NAD+ + H2O <=> UDP-N-acetyl-2-amino-2-deoxy-D-glucuronate + 2 NADH + 2 H+ (R00421, EC 1.1.1.136). Catalysed by UDP-N-acetyl-D-glucosamine/UDP-N-acetyl-D-galactosamine dehydrogenase: tviB (IOD65_00585).
2) UDP-N-acetyl-2-amino-2-deoxy-D-glucuronate <=> UDP-N-acetyl-D-galactosaminuronic acid. Reaction R08706.
3) From the substrate of step 1: UDP-N-acetyl-alpha-D-glucosamine <=> UDP-N-acetyl-D-galactosamine. Reaction R00418.
4) UDP-N-acetyl-D-galactosamine => UDP-N-acetyl-D-galactosaminuronic acid. UDP-N-acetyl-D-galactosamine + 2 NAD+ + H2O <=> UDP-N-acetyl-D-galactosaminuronic acid + 2 NADH + 2 H+ (R06894, EC 1.1.1.-). Catalysed by UDP-N-acetyl-D-glucosamine/UDP-N-acetyl-D-galactosamine dehydrogenase: tviB.

Further reactions:
D-Mannose 6-phosphate <=> D-Mannose 1-phosphate (R01818, EC 5.4.2.8). Catalysed by phosphomannomutase: IOD65_00500.
D-Glucose 1-phosphate => UDP-glucose. UTP + D-Glucose 1-phosphate <=> Diphosphate + UDP-glucose (R00289, EC 2.7.7.9). Catalysed by UTP--glucose-1-phosphate uridylyltransferase: galU (IOD65_00515).
UDP-N-acetyl-alpha-D-glucosamine <=> UDP-N-acetyl-D-mannosamine (R00420, EC 5.1.3.14). Catalysed by UDP-N-acetylglucosamine 2-epimerase (non-hydrolysing): wecB (IOD65_06145).
UDP-glucose <=> UDP-alpha-D-galactose (R00291, EC 5.1.3.2). Catalysed by UDP-glucose 4-epimerase: galE (IOD65_08565).
alpha-D-Glucose 6-phosphate <=> D-Fructose 6-phosphate (R13199, EC 5.3.1.9). Catalysed by glucose-6-phosphate isomerase: pgi (IOD65_00505).

Modules complete in this genome:
CMP-KDO biosynthesis, ribulose-5P => CMP-KDO (M00063)
dTDP-L-Rha biosynthesis, Glc-1P => dTDP-L-Rha (M00793)
UDP-GlcNAc biosynthesis, prokaryotes, Fru-6P => UDP-GlcNAc (M00909)
UDP-MurNAc biosynthesis, Fru-6P => UDP-MurNAc (M00995)
